Pentose and glucuronate interconversions in Prevotellaceae bacterium UBA1633
Subsystem of 1952454.0 (lanl/friendlyNets), a genome-scale metabolic model of Prevotellaceae bacterium UBA1633. It holds 9 reactions and 7 genes.
The model file names no subsystems; reactions are grouped by the subsystem or pathway that their identifiers have in BiGG, VMH, KEGG or MetaCyc, so a group may be only a fragment of its pathway.

reaction | equation | compartment | EC | gene rule | PMID
D-Galacturonate aldose-ketose-isomerase | D-Galacturonate <-> D-Tagaturonate | cytosol | 5.3.1.12 | MCI7776410.1 | -
D-Galacturonate aldose-ketose-isomerase | galacturonate <-> D-Tagaturonate | cytosol | 5.3.1.12 | MCI7776410.1 | -
ATP:L-xylulose 1-phosphotransferase | L-Lyxulose + ATP -> L-Xylulose 1-phosphate + ADP + H+ | cytosol | 2.7.1.5 | MCI7777612.1 | -
D-Mannonate:NAD+ 5-oxidoreductase | D-Mannonate + NAD <-> D-Fructuronate + NADH + H+ | cytosol | 1.1.1.57 | MCI7776411.1 | -
D-glucuronate aldose-ketose-isomerase | Glucuronate <-> D-Fructuronate | cytosol | 5.3.1.12 | MCI7776410.1 | -
D-mannonate hydro-lyase | D-Mannonate -> H2O + 2-keto-3-deoxygluconate | cytosol | 4.2.1.8 | MCI7776412.1 | -
L-lyxose aldose-ketose-isomerase | L-Lyxulose <-> L-Lyxose | cytosol | 5.3.1.- | MCI7777611.1 | -
UTP:alpha-D-glucose-1-phosphate uridylyltransferase | UTP + Glucose-1-phosphate -> PPi + UDP-glucose | cytosol | 2.7.7.9 | - | -
UDP-glucose:NAD+ 6-oxidoreductase | 2 NAD + UDP-glucose + H2O <-> 2 NADH + UDPglucuronate + 3 H+ | cytosol | 1.1.1.22 | MCI7776848.1 or MCI7776877.1 | -